AGORA2 Lachnoclostridium nov ERR171281: Beta-alanine metabolism
Organism: Lachnoclostridium nov ERR171281
4 reactions and 4 genes.
Reactions are grouped by the subsystem they have in other AGORA2 strains.

1. Aminobutyraldehyde Dehydrogenase, EC 1.2.1.-, 1.2.1.19, 1.2.1.3
   4-Aminobutanal + H2O + NAD+ => 4-Aminobutanoate + 2 H+ + NADH  (cytoplasm)
   Genes: ERR171281.contigs.RAST.CDS.2576 or ERR171281.contigs.RAST.CDS.838 or ERR171281.contigs.RAST.CDS.633

2. 4-Aminobutyraldehyde:nad[c]+ oxidoreductase, EC 1.2.1.3
   4-Aminobutanal + H2O + NADP+ <=> 4-Aminobutanoate + 2 H+ + NADPH  (cytoplasm)
   Genes: ERR171281.contigs.RAST.CDS.2576 or ERR171281.contigs.RAST.CDS.633 or ERR171281.contigs.RAST.CDS.838

3. Aspartate 1-Decarboxylase, EC 4.1.1.11, 4.1.1.15
   L-aspartate + H+ => beta-alanine + CO2  (cytoplasm)
   Genes: ERR171281.contigs.RAST.CDS.4636

4. Beta-Aminopropion Aldehyde:NAD+ Oxidoreductase
   beta-Aminopropion aldehyde + H2O + NAD+ => beta-alanine + 2 H+ + NADH  (cytoplasm)
   Genes: ERR171281.contigs.RAST.CDS.2576 or ERR171281.contigs.RAST.CDS.633 or ERR171281.contigs.RAST.CDS.838